AGORA 1.03 Ruminococcus lactaris ATCC 29176: Lysine metabolism
Organism: Ruminococcus lactaris ATCC 29176
8 reactions and 8 genes.

- LL-2,6-Diaminoheptanedioate + 2-Oxoglutarate ⇌ L-glutamate(1-) + H2O + H+ + 2,3,4,5-Tetrahydrodipicolinate in the cytosol. L,L-diaminopimelate aminotransferase, encoded by 471875.6.peg.1780.
- 6-amino-2-oxohexanoic acid ⇌ 1-piperideine-2-carboxylate + H2O in the cytosol. 6-Amino-2-oxohexanoate cyclation, no gene assigned.
- LL-2,6-Diaminoheptanedioate ⇌ meso-2,6-Diaminoheptanedioate in the cytosol. diaminopimelate epimerase (EC 5.1.1.7), encoded by 471875.6.peg.530.
- meso-2,6-Diaminoheptanedioate + H+ → CO2 + L-lysinium(1+) in the cytosol. diaminopimelate decarboxylase (EC 4.1.1.20), encoded by 471875.6.peg.482.
- H+ + L-lysinium(1+) → 1,5-Diaminopentane + CO2 in the cytosol. lysine decarboxylase (EC 4.1.1.18), encoded by 471875.6.peg.1160 or 471875.6.peg.1575.
- L-Aspartate 4-semialdehyde + pyruvate → 2,3-Dihydrodipicolinate + 2 H2O + H+ in the cytosol. dihydrodipicolinate synthase, encoded by 471875.6.peg.1070 or 471875.6.peg.2512.
- 2,3-Dihydrodipicolinate + H+ + NADPH → NADP+ + 2,3,4,5-Tetrahydrodipicolinate in the cytosol. dihydrodipicolinate reductase (NADPH) (EC 1.3.1.26), encoded by 471875.6.peg.1348.
- L-2-Amino-6-oxopimelate → H2O + H+ + 2,3,4,5-Tetrahydrodipicolinate in the cytosol. L-2-Amino-6-oxopimelate conversion to 2,3,4,5-Tetrahydrodipicolinate (spontaneous), no gene assigned.